CA1 (SystemsBioinformatics/pub-data): Nucleotides and nucleic acids
Organism: Lactiplantibacillus plantarum WCFS1
12 reactions and 7 genes.
The model file names no subsystems; reactions are grouped by the subsystem or pathway that their identifiers have in BiGG, VMH, KEGG or MetaCyc, so a group may be only a fragment of its pathway.

1. 3  nucleotidase  3  AMP, EC 3.1.3.6
   H2O + 3'-AMP => Phosphate + Adenosine  (cytosol)
   Genes: lp_3400

2. 3  nucleotidase  3  UMP, EC 3.1.3.6
   H2O + 3'-UMP => Phosphate + Uridine  (cytosol)
   Genes: lp_3400

3. 3  nucleotidase  3  cMP, EC 3.1.3.6
   H2O + 3'-cmp => Phosphate + Cytidine  (cytosol)
   Genes: lp_3400

4. 3  nucleotidase  guanosine 3  phosphate, EC 3.1.3.6
   H2O + 3'-GMP => Phosphate + Guanosine  (cytosol)
   Genes: lp_3400

5. Deoxycytidine kinase, EC 2.7.1.145, 2.7.1.213, 2.7.1.74
   ATP + Deoxycytidine => ADP + H+ + DCMP  (cytosol)
   Genes: lp_1329

6. NAD kinase  GTP, EC 2.7.1.23
   NAD+ + GTP => H+ + NADP+ + GDP  (cytosol)
   Genes: lp_2222

7. NAD kinase  dATP, EC 2.7.1.23
   NAD+ + DATP => H+ + NADP+ + DADP  (cytosol)
   Genes: lp_2222

8. NAD kinase  dGTP, EC 2.7.1.23
   NAD+ + DGTP => H+ + NADP+ + DGDP  (cytosol)
   Genes: lp_2222

9. NAD kinase  dCTP, EC 2.7.1.23
   NAD+ + DCTP => H+ + NADP+ + DCDP  (cytosol)
   Genes: lp_2222

10. NAD kinase  dTTP, EC 2.7.1.23
   NAD+ + DTTP => H+ + NADP+ + DTDP  (cytosol)
   Genes: lp_2222

11. Phosphoribosylformylglycinamidine synthase, EC 6.3.5.3
   ATP + H2O + L-Glutamine + N2-Formyl-N1-(5-phospho-D-ribosyl)glycinamide => ADP + L-Glutamate + Phosphate + 2 H+ + 2-(Formamido)-N1-(5-phospho-D-ribosyl)acetamidine  (cytosol)
   Genes: lp_2724 and lp_2725 and lp_2726

12. Phosphoribosylaminoimidazole synthetase, EC 6.3.3.1
   ATP + 2-(Formamido)-N1-(5-phospho-D-ribosyl)acetamidine => ADP + Phosphate + H+ + 5-amino-1-(5-phospho-D-ribosyl)imidazole  (cytosol)
   Genes: lp_2722

Genes: lp_3400, lp_1329, lp_2222, lp_2722, lp_2724, lp_2725, lp_2726